One subsystem of The Consensus Genome-Scale Metabolic Model of Yeast (hongzhonglu/digital_cell_course), a genome-scale metabolic model of Saccharomyces cerevisiae S288C: 16 reactions and 13 genes.

- H2O + indol-3-ylacetaldehyde + NAD → 2 H+ + indole-3-acetate + NADH in the mitochondrion. aldehyde dehydrogenase (indole-3-acetaldehyde, NAD) (EC 1.2.1.5), encoded by ALD4 [YOR374W]. KEGG R02678; MetaNetX MNXR95744.
- H2O + indol-3-ylacetaldehyde + NADP(+) → 2 H+ + indole-3-acetate + NADPH in the mitochondrion. aldehyde dehydrogenase (indole-3-acetaldehyde, NADP) (EC 1.2.1.5), encoded by ALD5 [YER073W] or ALD4 [YOR374W]. PMID 9675847. MetaNetX MNXR95746.
- H+ + indole-3-pyruvate → carbon dioxide + indol-3-ylacetaldehyde in the cytoplasm. indole-3-pyruvate decarboxylase (EC 4.1.1.-, 4.1.1.1, 4.1.1.43, 4.1.1.74), encoded by PDC6 [YGR087C] or PDC1 [YLR044C] or PDC5 [YLR134W]. PMID 12902239. KEGG R01974; MetaNetX MNXR100837.
- H2O + indol-3-ylacetaldehyde + NADP(+) → 2 H+ + indole-3-acetate + NADPH in the cytoplasm. aldehyde dehydrogenase (indole-3-acetaldehyde, NADP) (EC 1.2.1.4), encoded by ALD6 [YPL061W]. MetaNetX MNXR95746.
- H2O + indol-3-ylacetaldehyde + NAD → 2 H+ + indole-3-acetate + NADH in the cytoplasm. Indole-3-acetaldehyde:NAD+ oxidoreductase (EC 1.2.1.3), encoded by HFD1 [YMR110C]. KEGG R02678; MetaNetX MNXR95744. added after new annotation (PR #142)
- L-tryptophan + oxygen → N-formyl-L-kynurenine in the cytoplasm. L-tryptophan:oxygen 2,3-oxidoreductase (decyclizing) (EC 1.13.11.52), encoded by BNA2 [YJR078W]. PMID 12062417. KEGG R00678; MetaNetX MNXR104944.
- H2O + N-formyl-L-kynurenine → formate + H+ + L-kynurenine in the cytoplasm. N-formyl-L-kynurenine amidohydrolase (EC 3.5.1.9), encoded by BNA7 [YDR428C]. PMID 18205391. KEGG R01959; MetaNetX MNXR99596.
- H+ + L-kynurenine + NADPH + oxygen → 3-hydroxy-L-kynurenine + H2O + NADP(+) in the cytoplasm. kynurenine 3-monooxygenase (EC 1.14.13.9), encoded by BNA4 [YBL098W]. PMID 12062417. KEGG R01960; MetaNetX MNXR100947.
- 3-hydroxy-L-kynurenine + H2O → 3-hydroxyanthranilate + H+ + L-alanine in the cytoplasm. 3-hydroxy-L-kynurenine hydrolase (EC 3.7.1.3), encoded by BNA5 [YLR231C]. KEGG R02668; MetaNetX MNXR100656. model.S(601,40) curated (PR #222)
- 3-hydroxyanthranilate + oxygen → 2-amino-3-carboxymuconate-6-semialdehyde in the cytoplasm. 3-hydroxyanthranilate 3,4-dioxygenase (EC 1.13.11.6), encoded by BNA1 [YJR025C]. PMID 9539135. KEGG R02665; MetaNetX MNXR94889. KEGG ID curated (PR #220) | model.S(601,42) curated (PR #222)
- 2-amino-3-carboxymuconate-6-semialdehyde → H+ + H2O + quinolinate in the cytoplasm. spontaneous 2-amino-3-carboxymuconate-6-semialdehyde to quinolinate, no gene assigned. PMID 18205391. KEGG R04293; MetaNetX MNXR103396. model.S(601,849) curated (PR #222)
- L-kynurenine + pyruvate ⇌ H2O + L-alanine + kynurenic acid in the cytoplasm. kynurenine aminotransferase (EC 2.6.1.7), encoded by BNA3 [YJL060W]. PMID 18205391. KEGG R01959; MetaNetX MNXR132503. MetaNetX ID curated (PR #220) | alternative MetaNetX ID MNXR99596 (PR #220) | model.S(610,847) curated (PR #222)
- 2 H+ + NADPH + kynurenic acid → H2O + NADP(+) + quinaldic acid in the cytoplasm. spontaneous kynurenic acid to quinaldic acid, no gene assigned. PMID 18205391. KEGG R03687; MetaNetX MNXR108341. MetaNetX ID curated (PR #220) | KEGG ID curated (PR #220) | model.S(951,848) curated (PR #222) | model.S(955,848) curated (PR #222) | model.S(610,848) curated (PR #222) | model.S(601,848) curated (PR #222)
- 2-oxoglutarate + 3-hydroxy-L-kynurenine → H2O + L-glutamate + xanthurenate in the cytoplasm. 3-hydroxykynurenine aminotransferase (2-oxoglutarate) (EC 2.6.1.7), encoded by BNA3 [YJL060W]. Rhea 65885; KEGG R04171; MetaNetX MNXR162468. New rxns from databases curation (PR #304)
- 2-oxoglutarate + L-kynurenine → L-glutamate + 4-(2-aminophenyl)-2,4-dioxobutanoate in the cytoplasm. kynurenine aminotransferase (2-oxoglutarate) (EC 2.6.1.7), encoded by BNA3 [YJL060W]. Rhea 65561; KEGG R12688; MetaNetX MNXR162453. New rxns from databases curation (PR #304)
- H2O + NAD + 5-Hydroxyindoleacetaldehyde ⇌ 2 H+ + NADH + 5-Hydroxyindoleacetate in the cytoplasm. 5-Hydroxyindoleacetaldehyde:NAD+ oxidoreductase (EC 1.2.1.3), encoded by HFD1 [YMR110C]. KEGG R04903; MetaNetX MNXR109205. added after new annotation (PR #142) | model.S(601,3662) curated (PR #222)

Genes: BNA5, BNA1, ALD4, ALD6, ALD5, PDC6, PDC1, PDC5, BNA4, BNA2, BNA7, BNA3, HFD1

Subsystem: Tryptophan metabolism